One subsystem of AAA028E20_SEED_model (celawson87/reverseEcology), a genome-scale metabolic model of an organism or community that the file does not name: 4 reactions and 2 genes.
The model file names no subsystems; reactions are grouped by the subsystem or pathway that their identifiers have in BiGG, VMH, KEGG or MetaCyc, so a group may be only a fragment of its pathway.

1. sn-Glycero-3-phosphoethanolamine glycerophosphohydrolase, EC 3.1.4.2
   H2O + Glycerophosphoethanolamine -> Aminoethanol + Glycerol-3-phosphate  (cytosol_0)
   Genes: kb|g.261690.CDS.728

2. sn-Glycerol-3-phosphate:NADP+ 2-oxidoreductase, EC 1.1.1.261
   NADP + Glycerol-3-phosphate <-> H+ + Glycerone-phosphate + NADPH  (cytosol_0)
   Genes: kb|g.261690.CDS.87

3. sn-Glycerol-3-phosphate:NAD+ 2-oxidoreductase, EC 1.1.1.8
   Glycerol-3-phosphate + NAD <-> H+ + NADH + Glycerone-phosphate  (cytosol_0)
   Genes: kb|g.261690.CDS.87

4. sn-Glycero-3-phosphocholine glycerophosphohydrolase, EC 3.1.4.2
   Glycerophosphocholine + H2O -> Glycerol-3-phosphate + Choline  (cytosol_0)
   Genes: kb|g.261690.CDS.728

Subsystem: Glycerophospholipid metabolism